One subsystem of AGORA2 Escherichia coli O121 H19 str MT 2, a genome-scale metabolic model of Escherichia coli O121 H19 str MT 2, version 2.01: 21 reactions and 13 genes.

- adenosyl-cobyric acid + 1-Aminopropan-2-ol + ATP → Adenosyl cobinamide + ADP + H+ + phosphate in the cytosol. adenosylcobinamide-phosphate synthase (EC 6.3.1.10), encoded by 1078031.3.3888.peg.
- Adenosyl cobinamide + ATP → Adenosyl cobinamide phosphate + ADP + H+ in the cytosol. Adenosyl cobinamide kinase (EC 2.7.1.156), encoded by KES_RS0117845.
- Adenosyl cobinamide phosphate + GTP + H+ → Adenosine-GDP-cobinamide + Diphosphate in the cytosol. Adenosyl cobinamide phosphate guanyltransferase (EC 2.7.1.156), encoded by 1078031.3.3536_35.peg.
- Adenosine-GDP-cobinamide + N1-(alpha-D-ribosyl)-5,6-dimethylbenzimidazole → Adenosylcobalamin + GMP + H+ in the cytosol. Adenosylcobalamin 5-phosphate synthase (EC 3.1.3.73), encoded by 1078031.3.3535_37.peg.
- ATP + Cob(I)alamin + H+ ⇌ Adenosylcobalamin + triphosphate(5-) in the cytosol. cob(I)alamin adenosyltransferase (EC 2.5.1.17), no gene assigned.
- ATP + Cobinamide + H+ ⇌ Adenosyl cobinamide + triphosphate(5-) in the cytosol. Cobinamide adenyltransferase (EC 2.5.1.17), encoded by KES_RS0111220.
- Adenosyl cobinamide + GTP → Adenosyl cobinamide phosphate + GDP + H+ in the cytosol. Adenosyl cobinamide kinase (GTP) (EC 2.7.1.156), encoded by KES_RS0117845.
- adenosyl-cobyric acid + D-1-Aminopropan-2-ol O-phosphate + ATP → Adenosyl cobinamide phosphate + ADP + H+ + phosphate in the cytosol. adenosylcobinamide-phosphate synthase (EC 6.3.1.10), encoded by 1078031.3.3888.peg.
- 2 Cob(I)alamin + H+ + NAD+ ⇌ 2 Cob(II)alamin + NADH in the cytosol. NADH cobIIalamin oxidoreductase (EC 1.16.1.4), encoded by KES_RS0117940.
- S-Adenosyl-L-methionine + cobalt-precorrin 4 → S-Adenosyl-L-homocysteine + cobalt-precorrin 5 + H+ in the cytosol. precorrin-4 C11-methyltransferase (EC 2.1.1.133), no gene assigned.
- S-Adenosyl-L-methionine + Precorrin 1 ⇌ S-Adenosyl-L-homocysteine + dihydrosirohydrochlorin in the cytosol. S adenosyl L methionine precorrin 1 C methyltransferase, encoded by KES_RS0101680.
- S-Adenosyl-L-methionine + Uroporphyrinogen III ⇌ S-Adenosyl-L-homocysteine + H+ + Precorrin 1 in the cytosol. S adenosyl L methionine uroporphyrinogen III C methyltransferase, encoded by KES_RS0101680.
- dihydrosirohydrochlorin + NAD+ → H+ + NADH + sirohydrochlorin in the cytosol. sirohydrochlorin dehydrogenase (NAD) (EC 1.3.1.76, 2.1.1.107), encoded by 1078031.3.335_1.peg or 1078031.3.335_1.peg.
- Fe2+ + sirohydrochlorin → 3 H+ + Siroheme in the cytosol. sirohydrochlorin ferrochelatase (EC 2.1.1.107, 1.3.1.76, 4.99.1.4), encoded by KES_RS0101680.
- S-Adenosyl-L-methionine + cobalt-precorrin 5 + H2O → Acetaldehyde + S-Adenosyl-L-homocysteine + cobalt-precorrin 6 + H+ in the cytosol. precorrin-5 C1-methyltransferase (EC 2.1.1.-), no gene assigned.
- 2 S-Adenosyl-L-methionine + Coproporphyrinogen III → 2 CO2 + 2 5-Deoxyadenosine + 2 L-methionine + Protoporphyrinogen IX in the cytosol. Oxygen Independent coproporphyrinogen-III oxidase (EC 1.3.99.22), encoded by KES_RS0104990.
- 3 Fumarate + Protoporphyrinogen IX → Protoporphyrin + 3 Succinate in the cytosol. protoporphyrinogen oxidase (anaerobic) (EC 1.3.3.4), encoded by KES_RS0100005.
- 2 Cob(II)yrinate a,c diamide + NADH → 2 Cob(I)yrinate a,c diamide + H+ + NAD+ in the cytosol. cob(II)yrinic acid a,c-diamide reductase (EC 1.16.8.1), no gene assigned.
- ATP + Cob(I)yrinate a,c diamide + H+ → Adenosyl cobyrinate diamide + triphosphate(5-) in the cytosol. cob(I)yrinic acid a,c-diamide adenosyltransferase (EC 2.5.1.17), encoded by 1078031.3.2270_29.peg or 1078031.3.3552_31.peg.
- ATP + L-threonine → ADP + H+ + L-Threonine O-3-phosphate in the cytosol. L threonine kinase (EC 2.7.1.177), no gene assigned.
- N1-(5-Phospho-alpha-D-ribosyl)-5,6-dimethylbenzimidazole + H2O → phosphate + N1-(alpha-D-ribosyl)-5,6-dimethylbenzimidazole in the cytosol. alpha-ribazole 5-phosphate phosphatase (EC 3.1.3.-), encoded by KES_RS0123195.

Subsystem: Vitamin B12 metabolism